Organism: Homo sapiens
Category: Metabolic

Summary
A triglyceride (TG, triacylglycerol, TAG, or triacylglyceride) is an ester derived from glycerol and three fatty acids. Triglycerides are the main constituents of body fat in humans and other animals, as well as vegetable fat. They are also present in the blood to enable the bidirectional transference of adipose fat and blood glucose from the liver, and are a major component of human skin oils. (Wikipedia) De novo biosynthesis of triglycerides is also known as the phosphatidic acid pathway, and it is mainly associated with the liver and adipose tissue. All membrane-localized enzymes are coloured dark green in the image. First, dihydroxyacetone phosphate (or glycerone phosphate) from glycolysis is used by the cytosolic enzyme glycerol-3-phosphate dehydrogenase [NAD(+)] to synthesize sn-glycerol 3-phosphate. Second, the mitochondrial outer membrane enzyme glycerol-3-phosphate acyltransferase esterifies an acyl-group to the sn-1 position of sn-glycerol 3-phosphate to form 1-acyl-sn-glycerol 3-phosphate (lysophosphatidic acid or LPA). The next three steps are localized to the endoplasmic reticulum membrane. The enzyme 1-acyl-sn-glycerol-3-phosphate acyltransferase converts LPA into phosphatidic acid (1,2-diacyl-sn-glycerol 3-phosphate) by esterifying an acyl-group to the sn-2 position of the glycerol backbone. Next, magnesium-dependent phosphatidate phosphatase catalyzes the conversion of phosphatidic acid into diacylglycerol. Last, the enzyme diacylglycerol O-acyltransferase synthesizes triacylglycerol from diacylglycerol and a fatty acyl-CoA.

Reactions and transport
1. NADH + Dihydroxyacetone phosphate + Hydrogen Ion => NAD + Glycerol 3-phosphate; catalyst: Glycerol-3-phosphate dehydrogenase [NAD(+)], cytoplasmic (GPD1)
2. Docosanoyl-CoA + Glycerol 3-phosphate => Coenzyme A + LPA(22:0/0:0); catalyst: Glycerol-3-phosphate acyltransferase 1, mitochondrial (GPAM)
3. Isotetradecanoyl-CoA + LPA(22:0/0:0) => Coenzyme A + PA(22:0/i-14:0); catalyst: 1-acyl-sn-glycerol-3-phosphate acyltransferase alpha (AGPAT1)
4. Water + PA(22:0/i-14:0) => DG(22:0/i-14:0/0:0) + Phosphate; catalyst: Phosphatidate phosphatase LPIN1 (LPIN1)
5. DG(22:0/i-14:0/0:0) + Isooctadecanoyl-CoA => Coenzyme A + TG(22:0/i-14:0/i-18:0); catalyst: Diacylglycerol O-acyltransferase 1 (DGAT1)

Linked pathways
Glycolysis via Dihydroxyacetone phosphate

Proteins
Glycerol-3-phosphate acyltransferase 1, mitochondrial (GPAM, Q9HCL2); Glycerol-3-phosphate dehydrogenase [NAD(+)], cytoplasmic (GPD1, P21695); 1-acyl-sn-glycerol-3-phosphate acyltransferase alpha (AGPAT1, Q99943); Diacylglycerol O-acyltransferase 1 (DGAT1, O75907); Phosphatidate phosphatase LPIN1 (LPIN1, Q14693)

Metabolites
Coenzyme A; DG(22:0/i-14:0/0:0); Dihydroxyacetone phosphate; Docosanoyl-CoA; Glycerol 3-phosphate; Hydrogen Ion; Isooctadecanoyl-CoA; Isotetradecanoyl-CoA; LPA(22:0/0:0); NAD; NADH; PA(22:0/i-14:0); Phosphate; TG(22:0/i-14:0/i-18:0); Water

References
PMID 18238778, PMID 21873652, PMID 16214399, PMID 8944226, PMID 24549054, PMID 7772607, PMID 14702039, PMID 17974005

Pathway: De Novo Triacylglycerol Biosynthesis TG(22:0/i-14:0/i-18:0) (SMP0036560, PW037462)